iCN718 strain model 470.2912: beta-Alanine metabolism
Organism: Acinetobacter baumannii strain 470.2912
5 reactions and 7 genes.

1. Beta-Aminopropion aldehyde NAD+ oxidoreductase
   Beta-Aminopropion aldehyde + H2O + NAD+ → Beta-Alanine + 2 H+ + NADH  (cytosol)
   Genes: ABAYE1028 or ABAYE1460 or ABAYE2333 or ABAYE2837

2. B alanine pyruvate aminotransferase, EC 2.6.1.18
   Beta-Alanine + Pyruvate ⇌ L-Alanine + Malonate semialdehyde  (cytosol)
   Genes: ABAYE1295

3. ALAB
   2-Oxoglutarate + Beta-Alanine ⇌ L-Glutamate + All-trans-Octaprenyl diphosphate  (cytosol)

4. Aspartate 1-decarboxylase, EC 4.1.1.11, 4.1.1.15
   L-Aspartate + H+ → Beta-Alanine + CO2  (cytosol)
   Genes: ABAYE2984

5. CAO
   1 3 Diaminopropane + O2 ⇌ 3 Aminopropanal + Hydrogen peroxide + Ammonium  (cytosol)
   Genes: tynA [ABAYE1710]

Genes: ABAYE1028, ABAYE1460, ABAYE2333, ABAYE2837, ABAYE1295, ABAYE2984, tynA